Citrate cycle (TCA cycle) in Falsiroseomonas stagni
Subsystem of 484882.0 (lanl/friendlyNets), a genome-scale metabolic model of Falsiroseomonas stagni. It holds 12 reactions and 25 genes.
The model file names no subsystems; reactions are grouped by the subsystem or pathway that their identifiers have in BiGG, VMH, KEGG or MetaCyc, so a group may be only a fragment of its pathway.

1. Pyruvate:carbon-dioxide ligase (ADP-forming) (rxn00250_c0), EC 6.4.1.1
   ATP + Pyruvate + H2CO3 => ADP + Phosphate + Oxaloacetate + H+  (cytosol)
   Genes: SFK60748.1 or SFK29002.1 or SFK55124.1

2. (S)-malate:NAD+ oxidoreductase (rxn00248_c0), EC 1.1.1.299, 1.1.1.37
   L-Malate + NAD <=> NADH + Oxaloacetate + H+  (cytosol)
   Genes: SFL04648.1 or SFK83053.1 or SFL15172.1 or SFK27570.1 or SFK87921.1 or SFK60459.1 or SFK42159.1

3. acetyl-CoA:oxaloacetate C-acetyltransferase (thioester-hydrolysing) (rxn00256_c0), EC 2.3.3.1, 2.3.3.16, 2.3.3.3
   H2O + Acetyl-CoA + Oxaloacetate => CoA + H+ + Citrate  (cytosol)
   Genes: SFK40944.1

4. citrate hydro-lyase (cis-aconitate-forming) (rxn00974_c0), EC 4.2.1.3, 4.2.1.4
   Citrate <=> H2O + cis-Aconitate  (cytosol)
   Genes: SFL10436.1 or SFL10497.1 or SFK26942.1

5. isocitrate hydro-lyase (cis-aconitate-forming) (rxn01388_c0), EC 4.2.1.3
   Isocitrate <=> cis-Aconitate + H2O  (cytosol)
   Genes: SFL10436.1 or SFL10497.1 or SFK26942.1

6. Succinate:CoA ligase (ADP-forming) (rxn00285_c0), EC 6.2.1.5
   ATP + CoA + Succinate => ADP + Phosphate + Succinyl-CoA  (cytosol)
   Genes: SFK27597.1 and SFK27587.1

7. succinyl-CoA:enzyme N6-(dihydrolipoyl)lysine S-succinyltransferase (rxn01872_c0), EC 2.3.1.61
   Succinyl-CoA + Dihydrolipoamide <=> CoA + S-Succinyldihydrolipoamide  (cytosol)
   Genes: SFK27621.1

8. 3-Carboxy-1-hydroxypropyl-ThPP:lipoamde (rxn02376_c0), EC 1.2.4.2
   3-Carboxy-1-hydroxypropyl-ThPP + Lipoamide <=> S-Succinyldihydrolipoamide + TPP  (cytosol)
   Genes: SFK27613.1

9. 2-Oxoglutarate:Thiamin diphosphate 2-oxidoreductase(decarboxylating (rxn00441_c0), EC 1.2.4.2
   2-Oxoglutarate + TPP + H+ => CO2 + 3-Carboxy-1-hydroxypropyl-ThPP  (cytosol)
   Genes: SFK27613.1

10. (S)-malate hydro-lyase (fumarate-forming) (rxn00799_c0), EC 4.2.1.2
   L-Malate <=> H2O + Fumarate  (cytosol)
   Genes: SFK42828.1 or SFK42913.1 or SFK18570.1 or SFK93535.1 or SFK93525.1 or SFK18583.1

11. Isocitrate:NADP+ oxidoreductase (decarboxylating) (rxn01387_c0), EC 1.1.1.42
   NADP + Isocitrate <=> NADPH + H+ + Oxalosuccinate  (cytosol)
   Genes: SFK79564.1

12. oxalosuccinate carboxy-lyase (2-oxoglutarate-forming) (rxn00199_c0), EC 1.1.1.42, 4.1.1.-
   Oxalosuccinate + H+ => 2-Oxoglutarate + CO2  (cytosol)
   Genes: SFK79564.1

Genes: SFK79564.1, SFK27613.1, SFK60748.1, SFK29002.1, SFK55124.1, SFK27621.1, SFL04648.1, SFK83053.1, SFL15172.1, SFK27570.1, SFK87921.1, SFK60459.1, SFK42159.1, SFK27597.1, SFK27587.1, SFK42828.1, SFK42913.1, SFK18570.1, SFK93535.1, SFK93525.1, SFK18583.1, SFL10436.1, SFL10497.1, SFK26942.1, SFK40944.1